One subsystem of 1144317.0 (lanl/friendlyNets), a genome-scale metabolic model of Acidovorax sp. CF316: 11 reactions and 19 genes.
The model file names no subsystems; reactions are grouped by the subsystem or pathway that their identifiers have in BiGG, VMH, KEGG or MetaCyc, so a group may be only a fragment of its pathway.

1. (R)-2,3-Dihydroxy-3-methylpentanoate:NADP+ oxidoreductase (isomerizing), EC 1.1.1.86
   2,3-Dihydroxy-3-methylvalerate + NADP <-> (R)-3-Hydroxy-3-methyl-2-oxopentanoate + NADPH + H+  (cytosol)
   Genes: EJE50378.1

2. L-Valine:pyruvate aminotransferase, EC 2.6.1.66
   L-Valine + Pyruvate <-> L-Alanine + 3-Methyl-2-oxobutanoate  (cytosol)
   Genes: EJE53345.1 or EJE50093.1

3. acetyl-CoA:3-methyl-2-oxobutanoate C-acetyltransferase (thioester-hydrolysing, carboxymethyl-forming), EC 2.3.3.13, 4.1.3.12
   H2O + Acetyl-CoA + 3-Methyl-2-oxobutanoate -> 2-Isopropylmalate + CoA + H+  (cytosol)
   Genes: EJE50380.1 or EJE48360.1

4. 2-Isopropylmalate hydro-lyase, EC 4.2.1.33
   2-Isopropylmalate <-> H2O + 2-Isopropylmaleate  (cytosol)
   Genes: EJE54190.1 or EJE54893.1 or EJE54223.1 or EJE53840.1 or EJE54225.1 or EJE54894.1 or EJE54191.1 or ((EJE53840.1 or EJE54225.1 or EJE54894.1 or EJE54191.1) and (EJE54190.1 or EJE54893.1 or EJE54223.1))

5. 3-Isopropylmalate hydro-lyase, EC 4.2.1.33
   3-Isopropylmalate <-> 2-Isopropylmaleate + H2O  (cytosol)
   Genes: EJE54190.1 or EJE54893.1 or EJE54223.1 or EJE53840.1 or EJE54225.1 or EJE54894.1 or EJE54191.1 or ((EJE53840.1 or EJE54225.1 or EJE54894.1 or EJE54191.1) and (EJE54190.1 or EJE54893.1 or EJE54223.1))

6. 3-Isopropylmalate:NAD+ oxidoreductase, EC 1.1.1.85
   NAD + 3-Isopropylmalate <-> 2-isopropyl-3-oxosuccinate + NADH + H+  (cytosol)
   Genes: EJE54226.1 or EJE53332.1

7. 2-Oxo-4-methyl-3-carboxypentanoate decarboxylation
   H+ + 2-isopropyl-3-oxosuccinate -> CO2 + 4MOP  (cytosol)

8. (R)-2,3-Dihydroxy-3-methylpentanoate hydro-lyase, EC 4.2.1.9
   2,3-Dihydroxy-3-methylvalerate -> H2O + 3MOP  (cytosol)
   Genes: EJE52316.1 or EJE51856.1

9. (2R,3S)-3-methylmalate:NAD+ oxidoreductase, EC 1.1.1.85
   NADH + CO2 + 2-Oxobutyrate <-> D-erythro-3-Methylmalate + NAD  (cytosol)
   Genes: EJE54226.1 or EJE53332.1

10. (R)-2,3-Dihydroxy-3-methylbutanoate:NADP+ oxidoreductase (isomerizing), EC 1.1.1.86
   NADP + 2,3-Dihydroxy-isovalerate <-> 2-Oxo-3-hydroxyisovalerate + NADPH + H+  (cytosol)
   Genes: EJE50378.1

11. pyruvate:2-oxobutanoate acetaldehydetransferase (decarboxylating), EC 2.2.1.6
   Pyruvate + H+ + 2-Oxobutyrate -> 2-Aceto-2-hydroxybutanoate + CO2  (cytosol)
   Genes: EJE50377.1 or EJE50376.1 or EJE53966.1

Genes: EJE50380.1, EJE48360.1, EJE50378.1, EJE53345.1, EJE50093.1, EJE54190.1, EJE54893.1, EJE54223.1, EJE53840.1, EJE54225.1, EJE54894.1, EJE54191.1, EJE54226.1, EJE53332.1, EJE52316.1, EJE51856.1, EJE50377.1, EJE50376.1, EJE53966.1

Subsystem: Valine, leucine and isoleucine biosynthesis